One subsystem of AGORA2 Escherichia coli FDA506, a genome-scale metabolic model of Escherichia coli FDA506, version 2.01: 24 reactions and 43 genes.

1. arabinose-5-phosphate isomerase, EC 5.3.1.13
   D-ribulose 5-phosphate(2-) <-> D-Arabinose 5-phosphate  (cytosol)
   Genes: BE93_RS04275 or BE93_RS06050
   MetaNetX MNXR300

2. altronate hydrolase, EC 4.2.1.7
   D-Altronate -> 2-Dehydro-3-deoxy-D-gluconate + Water  (cytosol)
   Genes: BE93_RS04785 or WP_001199352.1
   MetaNetX MNXR686

3. 2-dehydro-3-deoxygluconokinase, EC 2.7.1.178, 2.7.1.45
   2-Dehydro-3-deoxy-D-gluconate + ATP -> 2-Dehydro-3-deoxy-D-gluconate 6-phosphate + ADP + proton  (cytosol)
   Genes: BE93_RS02675

4. 2-deoxy-D-gluconate 3-dehydrogenase
   2-Dehydro-3-deoxy-D-gluconate + Nicotinamide adenine dinucleotide <-> 2,5-Diketo-3-deoxy-D-gluconate + proton + Nicotinamide adenine dinucleotide - reduced  (cytosol)
   Genes: BE93_RS06055 or WP_000603526.1

5. L-arabinose isomerase, EC 5.3.1.4
   L-arabinose <-> L-Ribulose  (cytosol)
   Genes: (WP_000151715.1 or BE93_RS22085) or (BE93_RS09725 or BE93_RS12355 or BE93_RS09810 or WP_001170658.1)
   MetaNetX MNXR5440

6. 2-deoxy-D-gluconate 3-dehydrogenase
   2-Deoxy-D-gluconate + Nicotinamide adenine dinucleotide <-> 3-Dehydro-2-deoxy-D-gluconate + proton + Nicotinamide adenine dinucleotide - reduced  (cytosol)
   Genes: BE93_RS06055 or WP_000603526.1

7. D ribose aldose ketose isomerase
   D-ribose <-> D-ribulose  (cytosol)
   Genes: BE93_RS14230
   MetaNetX MNXR71594

8. L-Galactono-1,4-lactone:oxygen 3-oxidoreductase
   L-Galactono-1,4-lactone + O2 <-> L-ascorbate + Hydrogen peroxide + proton  (cytosol)
   Genes: WP_000853959.1

9. D-Galactono-1,4-lactone hydroxyacylhydrolase
   gamma-D-Galactonolactone + Water <-> D-Galactonate + proton  (cytosol)
   Genes: WP_000635546.1

10. ATP:D-galacturonate 1-phosphotransferase
   ATP + D-Galacturonate <-> ADP + D-Galacturonate 1-phosphate  (cytosol)
   Genes: WP_001295424.1

11. glucuronate isomerase (D-glucuronate), EC 5.3.1.12
   D-glucuronate <-> D-Fructuronate  (cytosol)
   Genes: BE93_RS04780 or WP_000187445.1
   MetaNetX MNXR2849

12. Mannonate oxidoreductase, EC 1.1.1.57
   D-Mannonate + Nicotinamide adenine dinucleotide <-> D-Fructuronate + proton + Nicotinamide adenine dinucleotide - reduced  (cytosol)
   Genes: (BE93_RS12940 or BE93_RS22790) or WP_000208194.1
   MetaNetX MNXR3421

13. glucuronate isomerase (D-galacturonate), EC 5.3.1.12
   D-Galacturonate <-> D-Tagaturonate  (cytosol)
   Genes: WP_000187445.1 or BE93_RS04780
   MetaNetX MNXR84894

14. tagaturonate reductase, EC 1.1.1.58
   D-Altronate + Nicotinamide adenine dinucleotide <-> proton + Nicotinamide adenine dinucleotide - reduced + D-Tagaturonate  (cytosol)
   Genes: WP_000854633.1 or BE93_RS13060
   MetaNetX MNXR4977

15. 3-keto-L-gulonate 6-phosphate decarboxylase, EC 4.1.1.85
   3-keto-L-gulonate-6-phosphate + proton -> Carbon dioxide + L-Xylulose 5-phosphate  (cytosol)
   Genes: BE93_RS23420
   MetaNetX MNXR3177

16. L-ribulose-5-phosphate 3-epimerase, EC 5.1.3.22, 5.-.-.-
   L-Ribulose 5-phosphate <-> L-Xylulose 5-phosphate  (cytosol)
   Genes: 1005474.3.268_37.peg or 1005474.3.4603_38.peg
   MetaNetX MNXR5347

17. lacaldehyde reductase (R-propane-1,2-diol forming), EC 1.1.1.77
   proton + (R)-lactaldehyde + Nicotinamide adenine dinucleotide - reduced <-> (R)-propane-1,2-diol + Nicotinamide adenine dinucleotide  (cytosol)
   Genes: BE93_RS06270 or WP_000013588.1
   MetaNetX MNXR30684

18. D-mannonate hydrolyase, EC 4.2.1.8
   D-Mannonate -> 2-Dehydro-3-deoxy-D-gluconate + Water  (cytosol)
   Genes: WP_000438581.1 or BE93_RS22795
   MetaNetX MNXR3617

19. ATP:D-ribulose-5-phosphate 1-phosphotransferase, EC 2.7.1.19
   ATP + D-ribulose 5-phosphate(2-) <-> ADP + proton + D-Ribulose 1,5-bisphosphate  (cytosol)
   Genes: WP_001274677.1 or BE93_RS22450
   MetaNetX MNXR8268

20. L-ribulose-phosphate 4-epimerase, EC 5.1.3.4
   L-Ribulose 5-phosphate <-> D-xylulose 5-phosphate(2-)  (cytosol)
   Genes: WP_000888654.1 or BE93_RS22090
   MetaNetX MNXR4588

21. Rhamnulokinase, EC 2.7.1.5
   ATP + L-xylulose <-> ADP + proton + L-Xylulose 1-phosphate  (cytosol)
   Genes: WP_000144081.1 or BE93_RS00655
   MetaNetX MNXR73818

22. UDP-glucose 4,6-hydro-lyase (UDP-4-dehydro-6-deoxy-D-glucose-forming)
   UDPglucose <-> Water + UDP-4-dehydro-6-deoxy-D-glucose  (cytosol)
   Genes: BE93_RS22795 or WP_000438581.1

23. UDPglucoseNAD+ oxidoreductase, EC 1.1.1.22
   Water + 2 Nicotinamide adenine dinucleotide + UDPglucose <-> 3 proton + 2 Nicotinamide adenine dinucleotide - reduced + UDP-D-glucuronate  (cytosol)
   Genes: BE93_RS09825 or WP_000704871.1
   MetaNetX MNXR70030

24. xylose isomerase, EC 5.3.1.5
   aldehydo-D-xylose <-> D-xylulose  (cytosol)
   Genes: (BE93_RS02450 or WP_001149589.1) or (WP_000789986.1 or BE93_RS24290)
   MetaNetX MNXR93714

Genes: BE93_RS04275, BE93_RS06050, BE93_RS04785, WP_001199352.1, WP_000151715.1, BE93_RS22085, BE93_RS09725, BE93_RS12355, BE93_RS09810, WP_001170658.1, BE93_RS02675, BE93_RS06055, WP_000603526.1, BE93_RS14230, WP_000853959.1, WP_000635546.1, WP_001295424.1, BE93_RS04780, WP_000187445.1, BE93_RS23420, BE93_RS06270, WP_000013588.1, BE93_RS12940, BE93_RS22790, WP_000208194.1, WP_000438581.1, BE93_RS22795, WP_001274677.1, BE93_RS22450, 1005474.3.268_37.peg, 1005474.3.4603_38.peg, WP_000888654.1, BE93_RS22090, WP_000144081.1, BE93_RS00655, WP_000854633.1, BE93_RS13060, BE93_RS09825, WP_000704871.1, BE93_RS02450, WP_001149589.1, WP_000789986.1, BE93_RS24290

Subsystem: Pentose and glucuronate interconversions